Geraniol degradation in Leptospira interrogans serovar Lai str. 56601
Subsystem of 189518.3 (emmamglass/PATHGENN), a genome-scale metabolic model of Leptospira interrogans serovar Lai str. 56601. It holds 4 reactions and 6 genes.
The model file names no subsystems; reactions are grouped by the subsystem or pathway that their identifiers have in BiGG, VMH, KEGG or MetaCyc, so a group may be only a fragment of its pathway.
The model names genes by KEGG entries, such as lil:LA_4114. These are probably homologs, not this organism's own genes.

reaction | equation | compartment | EC | gene rule | PMID
3-methylcrotonyl-CoA:acetyl-CoA C-acyltransferase | 5-Methyl-3-oxo-4-hexenoyl-CoA + CoA <=> Acetyl-CoA + Dimethylacryloyl-CoA | cytosol | 2.3.1.-, 2.3.1.16 | lil:LA_4114 or lil:LA_2689 | -
7-methyl-3-oxo-6-octenoyl-CoA:acetyl-CoA C-acyltransferase | 7-Methyl-3-oxo-6-octenoyl-CoA + CoA <=> 5-Methylhex-4-enoyl-CoA + Acetyl-CoA | cytosol | 2.3.1.-, 2.3.1.16 | lil:LA_4114 or lil:LA_2689 | -
3-Hydroxy-3-(4-Methylpent-3-En-1-Yl)Glutaryl-Coa Acetate-Lyase (7-Methyl-3-Oxooct-6-Enoyl-Coa-Forming) | 3-Hydroxy-3-(4-methylpent-3-en-1-yl)glutaryl-CoA <=> 7-Methyl-3-oxo-6-octenoyl-CoA + Acetate | cytosol | 4.1.3.26, 4.1.3.4 | lil:LA_0845 | -
3-hydroxy-5-methylhex-4-enoyl-CoA hydro-lyase | (2E)-5-Methylhexa-2,4-dienoyl-CoA + H2O <=> 3-Hydroxy-5-methylhex-4-enoyl-CoA | cytosol | 4.2.1.-, 4.2.1.17 | lil:LA_1032 or lie:LIF_A2931 or lie:LIF_A2699 | -